Lahtvee2016 - Automatically generated model for S. cerevisiae - osmo400_2 (BioModels MODEL1511100013): Pyruvate metabolism
Organism: Saccharomyces cerevisiae
8 reactions.

1. Alcohol dehydrogenase 1, EC 1.1.1.1
   NAD(+) + ethanol <-> NADH + acetaldehyde  (cytosol)

2. Pyruvate decarboxylase isozyme 1, EC 4.1.1.1
   pyruvate -> acetaldehyde + CO2  (cytosol)

3. Alcohol dehydrogenase 3, mitochondrial, EC 1.1.1.1
   NAD(+) + ethanol <-> NADH + acetaldehyde  (mitochondria)

4. D-lactate dehydrogenase [cytochrome] 1, mitochondrial, EC 1.1.2.4
   (R)-lactate + 2 ferricytochrome c -> pyruvate + 2 ferrocytochrome c  (mitochondria)

5. Dihydrolipoyl dehydrogenase, mitochondrial, EC 1.8.1.4
   NAD(+) + dihydrolipoamide -> NADH + lipoamide  (mitochondria)

6. Homocitrate synthase, cytosolic isozyme, EC 2.3.3.14
   acetyl-CoA + 2-oxoglutarate + H2O -> coenzyme A + homocitrate  (mitochondria)

7. Acetyl-CoA hydrolase, EC 3.1.2.1
   acetyl-CoA + H2O -> coenzyme A + acetate  (cytosol)

8. Acetyl-coenzyme A synthetase 1, EC 6.2.1.1
   ATP + coenzyme A + acetate -> AMP + acetyl-CoA + diphosphate  (cytosol)